Metabolic pathways - Ehrlichia sennetsu (part 2 of 3)
KEGG pathway nse01100
Organism: Ehrlichia sennetsu (Prokaryotes > Bacteria > Alphaproteobacteria > Ehrlichia)
Projected from a reference pathway through KEGG orthologs, so not all of it need apply to this organism.

Lipoic acid biosynthesis, plants and bacteria, octanoyl-ACP => dihydrolipoyl-E2/H (module M00881, complete in this genome):
4) [Glycine cleavage system H]-N6-octanoyl-L-lysine <=> Dihydrolipoylprotein. [Glycine cleavage system H]-N6-octanoyl-L-lysine + [Fe-S] cluster scaffold protein carrying a [4Fe-4S]2+ cluster + 2 S-Adenosyl-L-methionine + 2 Reduced [2Fe-2S] ferredoxin + 8 H+ <=> Dihydrolipoylprotein + [Fe-S] cluster scaffold protein + 2 Hydrogen sulfide + 4 Fe2+ + 2 L-Methionine + 2 5'-Deoxyadenosine + 2 Oxidized [2Fe-2S] ferredoxin (R12424, EC 2.8.1.8). Catalysed by lipoyl synthase: lipA.

Phosphatidylethanolamine (PE) biosynthesis, PA => PS => PE (module M00093, complete in this genome):
1) Phosphatidate <=> CDP-diacylglycerol. CTP + Phosphatidate <=> Diphosphate + CDP-diacylglycerol (R01799, EC 2.7.7.41). Catalysed by phosphatidate cytidylyltransferase: NSE_0942.
2) CDP-diacylglycerol <=> Phosphatidylserine. CDP-diacylglycerol + L-Serine <=> CMP + Phosphatidylserine (R01800, EC 2.7.8.8). Catalysed by CDP-diacylglycerol---serine O-phosphatidyltransferase: NSE_0247.
3) Phosphatidylserine <=> Phosphatidylethanolamine. Phosphatidylserine <=> Phosphatidylethanolamine + CO2 (R02055, EC 4.1.1.65). Catalysed by phosphatidylserine decarboxylase: NSE_0248.

Glutathione biosynthesis, glutamate => glutathione (module M00118, complete in this genome):
1) L-Glutamate <=> gamma-L-Glutamyl-L-cysteine. ATP + L-Glutamate + L-Cysteine <=> ADP + Orthophosphate + gamma-L-Glutamyl-L-cysteine (R00894, EC 6.3.2.2). Catalysed by glutamate---cysteine ligase: gshA (NSE_0308).
2) gamma-L-Glutamyl-L-cysteine <=> Glutathione. ATP + gamma-L-Glutamyl-L-cysteine + Glycine <=> ADP + Orthophosphate + Glutathione (R00497, EC 6.3.2.3). Catalysed by glutathione synthase: gshB (NSE_0186).

CAM (Crassulacean acid metabolism), light (module M00169, complete in this genome):
1) (S)-Malate <=> Pyruvate + CO2. (S)-Malate + NADP+ <=> Pyruvate + CO2 + NADPH + H+ (R00216, EC 1.1.1.40). Catalysed by malate dehydrogenase (oxaloacetate-decarboxylating)(NADP+): NSE_0420.
2) Pyruvate <=> Phosphoenolpyruvate. ATP + Pyruvate + Orthophosphate <=> AMP + Phosphoenolpyruvate + Diphosphate (R00206, EC 2.7.9.1). Catalysed by pyruvate, orthophosphate dikinase: ppdK (NSE_0369).

Reductive pentose phosphate cycle (Calvin cycle) (module M00165, partly present):
1) CO2 + D-Ribulose 1,5-bisphosphate <=> 3-Phospho-D-glycerate. Reaction R00024. No gene is listed for this step.
2) 3-Phospho-D-glycerate <=> 3-Phospho-D-glyceroyl phosphate. ATP + 3-Phospho-D-glycerate <=> ADP + 3-Phospho-D-glyceroyl phosphate (R01512, EC 2.7.2.3). Catalysed by phosphoglycerate kinase: pgk (NSE_0436).
3) 3-Phospho-D-glyceroyl phosphate <=> D-Glyceraldehyde 3-phosphate. D-Glyceraldehyde 3-phosphate + Orthophosphate + NAD+ <=> 3-Phospho-D-glyceroyl phosphate + NADH + H+ (R01061, EC 1.2.1.12). Catalysed by glyceraldehyde 3-phosphate dehydrogenase (phosphorylating): gap (NSE_0434).
4) D-Glyceraldehyde 3-phosphate <=> Glycerone phosphate (R01015, EC 5.3.1.1). Catalysed by triosephosphate isomerase (TIM): tpiA (NSE_0254).
5) D-Glyceraldehyde 3-phosphate + Glycerone phosphate <=> D-Fructose 1,6-bisphosphate. D-Fructose 1,6-bisphosphate <=> Glycerone phosphate + D-Glyceraldehyde 3-phosphate (R01068, EC 4.1.2.13). Catalysed by fructose-bisphosphate aldolase, class I: NSE_0142.
6) D-Fructose 1,6-bisphosphate <=> D-Fructose 6-phosphate. D-Fructose 1,6-bisphosphate + H2O <=> D-Fructose 6-phosphate + Orthophosphate (R00762, EC 3.1.3.11). Catalysed by fructose-1,6-bisphosphatase II / sedoheptulose-1,7-bisphosphatase: glpX (NSE_0592).
7) D-Fructose 6-phosphate + D-Glyceraldehyde 3-phosphate <=> D-Erythrose 4-phosphate + D-Xylulose 5-phosphate. Reaction R01067 (NSE_0704), as in step 1 of module M00007.
8) D-Erythrose 4-phosphate + Glycerone phosphate <=> Sedoheptulose 1,7-bisphosphate. Sedoheptulose 1,7-bisphosphate <=> Glycerone phosphate + D-Erythrose 4-phosphate (R01829, EC 4.1.2.13). Catalysed by fructose-bisphosphate aldolase, class I: NSE_0142.
9) From the product of step 7: D-Erythrose 4-phosphate + D-Fructose 6-phosphate <=> Sedoheptulose 7-phosphate + D-Glyceraldehyde 3-phosphate. Reaction R08575 (NSE_0761), as in step 2 of module M00007.
10) From the product of step 8: Sedoheptulose 1,7-bisphosphate <=> Sedoheptulose 7-phosphate. Sedoheptulose 1,7-bisphosphate + H2O <=> Sedoheptulose 7-phosphate + Orthophosphate (R01845, EC 3.1.3.11, 3.1.3.37). Catalysed by fructose-1,6-bisphosphatase II / sedoheptulose-1,7-bisphosphatase: glpX.
11) Sedoheptulose 7-phosphate + D-Glyceraldehyde 3-phosphate <=> D-Ribose 5-phosphate + D-Xylulose 5-phosphate. Reaction R01641 (NSE_0704), as in step 3 of module M00007.
12) D-Ribose 5-phosphate <=> D-Ribulose 5-phosphate. Reaction R01056 (rpiB), as in step 5 of module M00007.
13) From the product of step 11: D-Xylulose 5-phosphate <=> D-Ribulose 5-phosphate. Reaction R01529 (rpe), as in step 4 of module M00007.
14) D-Ribulose 5-phosphate <=> D-Ribulose 1,5-bisphosphate. Reaction R01523. No gene is listed for this step.

Tetrahydrofolate biosynthesis, GTP => THF (module M00126, partly present):
1) GTP <=> Formamidopyrimidine nucleoside triphosphate. GTP + H2O <=> Formamidopyrimidine nucleoside triphosphate (R00428, EC 3.5.4.16). Catalysed by GTP cyclohydrolase IA: folE (NSE_0587).
2) Formamidopyrimidine nucleoside triphosphate <=> 2,5-Diaminopyrimidine nucleoside triphosphate. Formamidopyrimidine nucleoside triphosphate + H2O <=> 2,5-Diaminopyrimidine nucleoside triphosphate + Formate (R05046, EC 3.5.4.16). Catalysed by GTP cyclohydrolase IA: folE.
3) 2,5-Diaminopyrimidine nucleoside triphosphate <=> 2,5-Diamino-6-(5'-triphosphoryl-3',4'-trihydroxy-2'-oxopentyl)-amino-4-oxopyrimidine (R05048, EC 3.5.4.16). Catalysed by GTP cyclohydrolase IA: folE.
4) 2,5-Diamino-6-(5'-triphosphoryl-3',4'-trihydroxy-2'-oxopentyl)-amino-4-oxopyrimidine <=> 7,8-Dihydroneopterin 3'-triphosphate. 7,8-Dihydroneopterin 3'-triphosphate + H2O <=> 2,5-Diamino-6-(5'-triphosphoryl-3',4'-trihydroxy-2'-oxopentyl)-amino-4-oxopyrimidine (R04639, EC 3.5.4.16). Catalysed by GTP cyclohydrolase IA: folE.
5) 7,8-Dihydroneopterin 3'-triphosphate <=> Dihydroneopterin phosphate. Reaction R04638. No gene is listed for this step.
6) Dihydroneopterin phosphate <=> 7,8-Dihydroneopterin. Reaction R04621. No gene is listed for this step.
7) 7,8-Dihydroneopterin <=> 6-(Hydroxymethyl)-7,8-dihydropterin. 7,8-Dihydroneopterin <=> Glycolaldehyde + 6-(Hydroxymethyl)-7,8-dihydropterin (R03504, EC 4.1.2.25). Catalysed by 7,8-dihydroneopterin aldolase/epimerase/oxygenase: NSE_0501.
8) 6-(Hydroxymethyl)-7,8-dihydropterin <=> 6-Hydroxymethyl-7,8-dihydropterin diphosphate. ATP + 6-(Hydroxymethyl)-7,8-dihydropterin <=> AMP + 6-Hydroxymethyl-7,8-dihydropterin diphosphate (R03503, EC 2.7.6.3). Catalysed by 2-amino-4-hydroxy-6-hydroxymethyldihydropteridine diphosphokinase: folK (NSE_0486).
9) From the product of step 7: 6-(Hydroxymethyl)-7,8-dihydropterin <=> Dihydropteroate. 6-(Hydroxymethyl)-7,8-dihydropterin + 4-Aminobenzoate <=> Dihydropteroate + H2O (R03066, EC 2.5.1.15). Catalysed by dihydropteroate synthase: folP (NSE_0485).
10) From the product of step 8: 6-Hydroxymethyl-7,8-dihydropterin diphosphate <=> Dihydropteroate. 6-Hydroxymethyl-7,8-dihydropterin diphosphate + 4-Aminobenzoate <=> Diphosphate + Dihydropteroate (R03067, EC 2.5.1.15). Catalysed by dihydropteroate synthase: folP.
11) Dihydropteroate <=> Dihydrofolate. ATP + Dihydropteroate + L-Glutamate <=> ADP + Orthophosphate + Dihydrofolate (R02237, EC 6.3.2.12, 6.3.2.17). Catalysed by dihydrofolate synthase / folylpolyglutamate synthase: folC (NSE_0715).
12) Dihydrofolate <=> Tetrahydrofolate. Reaction R00936 or R00939. No gene is listed for this step.

Riboflavin biosynthesis, plants and bacteria, GTP => riboflavin/FMN/FAD (module M00125, partly present):
1) GTP <=> 2,5-Diamino-6-(5-phospho-D-ribosylamino)pyrimidin-4(3H)-one. GTP + 4 H2O <=> Formate + 2,5-Diamino-6-(5-phospho-D-ribosylamino)pyrimidin-4(3H)-one + 2 Orthophosphate (R00425, EC 3.5.4.25). Catalysed by GTP cyclohydrolase II: ribA (NSE_0745).
2) 2,5-Diamino-6-(5-phospho-D-ribosylamino)pyrimidin-4(3H)-one <=> 5-Amino-6-(5'-phosphoribosylamino)uracil. 2,5-Diamino-6-(5-phospho-D-ribosylamino)pyrimidin-4(3H)-one + H2O <=> 5-Amino-6-(5'-phosphoribosylamino)uracil + Ammonia (R03459, EC 3.5.4.26). Catalysed by diaminohydroxyphosphoribosylaminopyrimidine deaminase / 5-amino-6-(5-phosphoribosylamino)uracil reductase: ribD (NSE_0499).
3) 5-Amino-6-(5'-phosphoribosylamino)uracil <=> 5-Amino-6-(5'-phospho-D-ribitylamino)uracil. 5-Amino-6-(5'-phospho-D-ribitylamino)uracil + NADP+ <=> 5-Amino-6-(5'-phosphoribosylamino)uracil + NADPH + H+ (R03458, EC 1.1.1.193). Catalysed by diaminohydroxyphosphoribosylaminopyrimidine deaminase / 5-amino-6-(5-phosphoribosylamino)uracil reductase: ribD.
4) 5-Amino-6-(5'-phospho-D-ribitylamino)uracil <=> 5-Amino-6-(1-D-ribitylamino)uracil. Reaction R07280. No gene is listed for this step.
5) New starting compound: D-Ribulose 5-phosphate <=> L-3,4-Dihydroxybutan-2-one 4-phosphate. D-Ribulose 5-phosphate <=> L-3,4-Dihydroxybutan-2-one 4-phosphate + Formate (R07281, EC 4.1.99.12). Catalysed by 3,4-dihydroxy 2-butanone 4-phosphate synthase: ribB (NSE_0649).
6) 5-Amino-6-(1-D-ribitylamino)uracil + L-3,4-Dihydroxybutan-2-one 4-phosphate <=> 6,7-Dimethyl-8-(D-ribityl)lumazine. 5-Amino-6-(1-D-ribitylamino)uracil + L-3,4-Dihydroxybutan-2-one 4-phosphate <=> 6,7-Dimethyl-8-(D-ribityl)lumazine + 2 H2O + Orthophosphate (R04457, EC 2.5.1.78). Catalysed by 6,7-dimethyl-8-ribityllumazine synthase: ribE-1 (NSE_0401).
7) 6,7-Dimethyl-8-(D-ribityl)lumazine <=> Riboflavin. 2 6,7-Dimethyl-8-(D-ribityl)lumazine <=> Riboflavin + 5-Amino-6-(1-D-ribitylamino)uracil (R00066, EC 2.5.1.9). Catalysed by riboflavin synthase: ribE-2 (NSE_0853).
8) Riboflavin <=> FMN. ATP + Riboflavin <=> ADP + FMN (R00549, EC 2.7.1.26). Catalysed by riboflavin kinase / FMN adenylyltransferase: ribF (NSE_0040).
9) FMN <=> FAD. ATP + FMN <=> Diphosphate + FAD (R00161, EC 2.7.7.2). Catalysed by riboflavin kinase / FMN adenylyltransferase: ribF.

Heme biosynthesis, plants and bacteria, glutamate => heme (module M00121, partly present):
1) L-Glutamate <=> L-Glutamyl-tRNA(Glu). tRNA(Glu) + L-Glutamate + ATP <=> L-Glutamyl-tRNA(Glu) + Diphosphate + AMP (R05578, EC 6.1.1.17). Catalysed by glutamyl-tRNA synthetase: gltX-1 (NSE_0518), gltX-2 (NSE_0737).
2) L-Glutamyl-tRNA(Glu) <=> (S)-4-Amino-5-oxopentanoate. Reaction R04109. No gene is listed for this step.
3) (S)-4-Amino-5-oxopentanoate <=> 5-Aminolevulinate. Reaction R02272. No gene is listed for this step.
4) 5-Aminolevulinate <=> Porphobilinogen. 2 5-Aminolevulinate <=> Porphobilinogen + 2 H2O (R00036, EC 4.2.1.24). Catalysed by porphobilinogen synthase: hemB (NSE_0394).
5) Porphobilinogen <=> Hydroxymethylbilane. 4 Porphobilinogen + H2O <=> Hydroxymethylbilane + 4 Ammonia (R00084, EC 2.5.1.61). Catalysed by hydroxymethylbilane synthase: NSE_0385.
6) Hydroxymethylbilane <=> Uroporphyrinogen III. Hydroxymethylbilane <=> Uroporphyrinogen III + H2O (R03165, EC 4.2.1.75). Catalysed by uroporphyrinogen-III synthase: NSE_0441.
7) Uroporphyrinogen III <=> Coproporphyrinogen III. Uroporphyrinogen III <=> Coproporphyrinogen III + 4 CO2 (R03197, EC 4.1.1.37). Catalysed by uroporphyrinogen decarboxylase: hemE (NSE_0968).
8) Coproporphyrinogen III <=> Protoporphyrinogen IX. Coproporphyrinogen III + Oxygen <=> Protoporphyrinogen IX + 2 CO2 + 2 H2O (R03220, EC 1.3.3.3). Catalysed by coproporphyrinogen III oxidase: hemF (NSE_0454).
9) Protoporphyrinogen IX <=> Protoporphyrin. Protoporphyrinogen IX + 3 Acceptor <=> Protoporphyrin + 3 Reduced acceptor (R12605, EC 1.3.99.-). Catalysed by protoporphyrinogen IX oxidase: NSE_0349.
10) Protoporphyrin <=> Heme. Protoporphyrin + Fe2+ <=> Heme + 2 H+ (R00310, EC 4.98.1.1). Catalysed by protoporphyrin/coproporphyrin ferrochelatase: hemH (NSE_0790).

Gluconeogenesis, oxaloacetate => fructose-6P (module M00003, partly present):
1) Oxaloacetate <=> Phosphoenolpyruvate. Reaction R00431 or R00726 or R00341. No gene is listed for this step.
2) Phosphoenolpyruvate <=> 2-Phospho-D-glycerate. 2-Phospho-D-glycerate <=> Phosphoenolpyruvate + H2O (R00658, EC 4.2.1.11). Catalysed by enolase 1/2/3: eno (NSE_0733).
3) 2-Phospho-D-glycerate <=> 3-Phospho-D-glycerate (R01518, EC 5.4.2.12). Catalysed by 2,3-bisphosphoglycerate-independent phosphoglycerate mutase: gpmI (NSE_0891).
4) 3-Phospho-D-glycerate <=> 3-Phospho-D-glyceroyl phosphate. Reaction R01512 (pgk), as in step 2 of module M00165.
5) 3-Phospho-D-glyceroyl phosphate <=> D-Glyceraldehyde 3-phosphate. Reaction R01061 (gap), as in step 3 of module M00165.
6) D-Glyceraldehyde 3-phosphate <=> Glycerone phosphate. Reaction R01015 (tpiA), as in step 4 of module M00165.
7) Glycerone phosphate + D-Glyceraldehyde 3-phosphate <=> D-Fructose 1,6-bisphosphate. Reaction R01068 (NSE_0142), as in step 5 of module M00165.
8) D-Fructose 1,6-bisphosphate <=> D-Fructose 6-phosphate. Reaction R00762 (glpX), as in step 6 of module M00165.

C5 isoprenoid biosynthesis, non-mevalonate pathway (module M00096, partly present):
1) D-Glyceraldehyde 3-phosphate + Pyruvate <=> 1-Deoxy-D-xylulose 5-phosphate. Reaction R05636. No gene is listed for this step.
2) 1-Deoxy-D-xylulose 5-phosphate <=> 2-C-Methyl-D-erythritol 4-phosphate. 2-C-Methyl-D-erythritol 4-phosphate + NADP+ <=> 1-Deoxy-D-xylulose 5-phosphate + NADPH + H+ (R05688, EC 1.1.1.267). Catalysed by 1-deoxy-D-xylulose-5-phosphate reductoisomerase: dxr (NSE_0443).
3) 2-C-Methyl-D-erythritol 4-phosphate <=> 4-(Cytidine 5'-diphospho)-2-C-methyl-D-erythritol. 2-C-Methyl-D-erythritol 4-phosphate + CTP <=> 4-(Cytidine 5'-diphospho)-2-C-methyl-D-erythritol + Diphosphate (R05633, EC 2.7.7.60). Catalysed by 2-C-methyl-D-erythritol 4-phosphate cytidylyltransferase: NSE_0178.
4) 4-(Cytidine 5'-diphospho)-2-C-methyl-D-erythritol <=> 2-Phospho-4-(cytidine 5'-diphospho)-2-C-methyl-D-erythritol. 4-(Cytidine 5'-diphospho)-2-C-methyl-D-erythritol + ATP <=> 2-Phospho-4-(cytidine 5'-diphospho)-2-C-methyl-D-erythritol + ADP (R05634, EC 2.7.1.148). Catalysed by 4-diphosphocytidyl-2-C-methyl-D-erythritol kinase: NSE_0720.
5) 2-Phospho-4-(cytidine 5'-diphospho)-2-C-methyl-D-erythritol <=> 2-C-Methyl-D-erythritol 2,4-cyclodiphosphate. 2-Phospho-4-(cytidine 5'-diphospho)-2-C-methyl-D-erythritol <=> 2-C-Methyl-D-erythritol 2,4-cyclodiphosphate + CMP (R05637, EC 4.6.1.12). Catalysed by 2-C-methyl-D-erythritol 2,4-cyclodiphosphate synthase: ispF (NSE_0134).
6) 2-C-Methyl-D-erythritol 2,4-cyclodiphosphate <=> 1-Hydroxy-2-methyl-2-butenyl 4-diphosphate. 2-C-Methyl-D-erythritol 2,4-cyclodiphosphate + 2 Reduced ferredoxin <=> 1-Hydroxy-2-methyl-2-butenyl 4-diphosphate + H2O + 2 Oxidized ferredoxin (R08689, EC 1.17.7.1). Catalysed by (E)-4-hydroxy-3-methylbut-2-enyl-diphosphate synthase: ispG (NSE_0799). Alternatively: 1-Hydroxy-2-methyl-2-butenyl 4-diphosphate + H2O + Oxidized flavodoxin <=> 2-C-Methyl-D-erythritol 2,4-cyclodiphosphate + Reduced flavodoxin (R10859, EC 1.17.7.3). Catalysed by (E)-4-hydroxy-3-methylbut-2-enyl-diphosphate synthase: ispG.
7) 1-Hydroxy-2-methyl-2-butenyl 4-diphosphate <=> Isopentenyl diphosphate. 1-Hydroxy-2-methyl-2-butenyl 4-diphosphate + 2 Reduced ferredoxin + 2 H+ <=> Isopentenyl diphosphate + 2 Oxidized ferredoxin + H2O (R05884, EC 1.17.7.4). Catalysed by 4-hydroxy-3-methylbut-2-en-1-yl diphosphate reductase: ispH (NSE_0438).
8) Isopentenyl diphosphate <=> Dimethylallyl diphosphate. Reaction R01123. No gene is listed for this step.

De novo pyrimidine biosynthesis, glutamine (+ PRPP) => UMP (module M00051, partly present):
1) L-Glutamine <=> Carbamoyl phosphate. 2 ATP + L-Glutamine + HCO3- + H2O <=> 2 ADP + Orthophosphate + L-Glutamate + Carbamoyl phosphate (R00575, EC 6.3.5.5). Catalysed by carbamoyl-phosphate synthase large subunit: carB (NSE_0222); carbamoyl-phosphate synthase small subunit: carA (NSE_0502).
2) Carbamoyl phosphate <=> N-Carbamoyl-L-aspartate. Carbamoyl phosphate + L-Aspartate <=> Orthophosphate + N-Carbamoyl-L-aspartate (R01397, EC 2.1.3.2). Catalysed by aspartate carbamoyltransferase catalytic subunit: pyrB (NSE_0510).
3) N-Carbamoyl-L-aspartate <=> (S)-Dihydroorotate. (S)-Dihydroorotate + H2O <=> N-Carbamoyl-L-aspartate (R01993, EC 3.5.2.3). Catalysed by dihydroorotase: pyrC (NSE_0154).
4) (S)-Dihydroorotate <=> Orotate. (S)-Dihydroorotate + Quinone <=> Orotate + Hydroquinone (R01868, EC 1.3.5.2). Catalysed by dihydroorotate dehydrogenase: pyrD (NSE_0179).
5) Orotate + 5-Phospho-alpha-D-ribose 1-diphosphate <=> Orotidine 5'-phosphate. Orotidine 5'-phosphate + Diphosphate <=> Orotate + 5-Phospho-alpha-D-ribose 1-diphosphate (R01870, EC 2.4.2.10). Catalysed by orotate phosphoribosyltransferase: pyrE (NSE_0538).
6) Orotidine 5'-phosphate <=> UMP. Orotidine 5'-phosphate <=> UMP + CO2 (R00965, EC 4.1.1.23). Catalysed by orotidine-5'-phosphate decarboxylase: pyrF (NSE_0793).

Ubiquinone biosynthesis, prokaryotes, chorismate (+ polyprenyl-PP) => ubiquinol (module M00117, partly present):
1) Chorismate <=> 4-Hydroxybenzoate. Reaction R01302. No gene is listed for this step.
2) 4-Hydroxybenzoate + all-trans-Polyprenyl diphosphate <=> 4-Hydroxy-3-polyprenylbenzoate. all-trans-Polyprenyl diphosphate + 4-Hydroxybenzoate <=> 4-Hydroxy-3-polyprenylbenzoate + Diphosphate (R05000, EC 2.5.1.39). Catalysed by 4-hydroxybenzoate polyprenyltransferase: ubiA (NSE_0806).
3) 4-Hydroxy-3-polyprenylbenzoate <=> 2-Polyprenylphenol. Reaction R04985. No gene is listed for this step.
4) 2-Polyprenylphenol <=> 2-Polyprenyl-6-hydroxyphenol. Reaction R08768. No gene is listed for this step.
5) 2-Polyprenyl-6-hydroxyphenol <=> 2-Polyprenyl-6-methoxyphenol. 2-Polyprenyl-6-hydroxyphenol + S-Adenosyl-L-methionine <=> 2-Polyprenyl-6-methoxyphenol + S-Adenosyl-L-homocysteine (R08769, EC 2.1.1.222). Catalysed by 2-polyprenyl-6-hydroxyphenyl methylase / 3-demethylubiquinone-9 3-methyltransferase: ubiG (NSE_0628).
6) 2-Polyprenyl-6-methoxyphenol <=> 2-Methoxy-6-all-trans-polyprenyl-1,4-benzoquinol. 2-Polyprenyl-6-methoxyphenol + Oxygen <=> 2-Methoxy-6-all-trans-polyprenyl-1,4-benzoquinol + H2O (R12658, EC 1.14.13.-). Catalysed by 2-octaprenyl-6-methoxyphenol hydroxylase: NSE_0384.
7) 2-Methoxy-6-all-trans-polyprenyl-1,4-benzoquinol <=> 5-Methoxy-2-methyl-3-(all-trans-polyprenyl)benzene-1,4-diol. S-Adenosyl-L-methionine + 2-Methoxy-6-all-trans-polyprenyl-1,4-benzoquinol <=> S-Adenosyl-L-homocysteine + 5-Methoxy-2-methyl-3-(all-trans-polyprenyl)benzene-1,4-diol (R09737, EC 2.1.1.201). Catalysed by demethylmenaquinone methyltransferase / 2-methoxy-6-polyprenyl-1,4-benzoquinol methylase: ubiE (NSE_0950).
8) 5-Methoxy-2-methyl-3-(all-trans-polyprenyl)benzene-1,4-diol <=> 3-Demethylubiquinol. 5-Methoxy-2-methyl-3-(all-trans-polyprenyl)benzene-1,4-diol + Reduced acceptor + Oxygen <=> 3-Demethylubiquinol + Acceptor + H2O (R12067, EC 1.14.99.60). Catalysed by 3-demethoxyubiquinol 3-hydroxylase: NSE_0339.
9) 3-Demethylubiquinol <=> Ubiquinol. S-Adenosyl-L-methionine + 3-Demethylubiquinol <=> S-Adenosyl-L-homocysteine + Ubiquinol (R12657, EC 2.1.1.64). Catalysed by 2-polyprenyl-6-hydroxyphenyl methylase / 3-demethylubiquinone-9 3-methyltransferase: ubiG.

NAD biosynthesis, aspartate => quinolinate => NAD (module M00115, partly present):
1) L-Aspartate <=> Iminoaspartate. Reaction R00481 or R07410 or R07407. No gene is listed for this step.
2) Iminoaspartate <=> Quinolinate. Quinolinate + 2 H2O + Orthophosphate <=> Iminoaspartate + Glycerone phosphate (R04292, EC 2.5.1.72). Catalysed by quinolinate synthase: nadA (NSE_0969).
3) Quinolinate <=> Nicotinate D-ribonucleotide. Nicotinate D-ribonucleotide + Diphosphate + CO2 <=> Quinolinate + 5-Phospho-alpha-D-ribose 1-diphosphate (R03348, EC 2.4.2.19). Catalysed by nicotinate-nucleotide pyrophosphorylase (carboxylating): nadC (NSE_0122).
4) Nicotinate D-ribonucleotide <=> Deamino-NAD+. ATP + Nicotinate D-ribonucleotide <=> Diphosphate + Deamino-NAD+ (R03005, EC 2.7.7.18). Catalysed by nicotinate-nucleotide adenylyltransferase: NSE_0711.
5) Deamino-NAD+ <=> NAD+. ATP + Deamino-NAD+ + Ammonia <=> AMP + Diphosphate + NAD+ (R00189, EC 6.3.1.5). Catalysed by NAD+ synthase: nadE (NSE_0097).

C1-unit interconversion, prokaryotes (module M00140, partly present):
1) Tetrahydrofolate <=> 5,10-Methylenetetrahydrofolate. 5,10-Methylenetetrahydrofolate + Glycine + H2O <=> Tetrahydrofolate + L-Serine (R00945, EC 2.1.2.1). Catalysed by glycine hydroxymethyltransferase: glyA (NSE_0218).
2) 5,10-Methylenetetrahydrofolate <=> 5,10-Methenyltetrahydrofolate. 5,10-Methylenetetrahydrofolate + NADP+ <=> 5,10-Methenyltetrahydrofolate + NADPH (R01220, EC 1.5.1.5). Catalysed by methylenetetrahydrofolate dehydrogenase (NADP+) / methenyltetrahydrofolate cyclohydrolase: folD (NSE_0821).
3) 5,10-Methenyltetrahydrofolate <=> 10-Formyltetrahydrofolate. 5,10-Methenyltetrahydrofolate + H2O <=> 10-Formyltetrahydrofolate + H+ (R01655, EC 3.5.4.9). Catalysed by methylenetetrahydrofolate dehydrogenase (NADP+) / methenyltetrahydrofolate cyclohydrolase: folD.
4) 10-Formyltetrahydrofolate <=> Tetrahydrofolate. Reaction R00943. No gene is listed for this step.

Fatty acid biosynthesis, initiation (module M00082, partly present):
1) Acetyl-CoA <=> Malonyl-CoA. Reaction R00742. No gene is listed for this step.
2) Malonyl-CoA <=> Malonyl-[acyl-carrier protein]. Malonyl-CoA + Acyl-carrier protein <=> CoA + Malonyl-[acyl-carrier protein] (R01626, EC 2.3.1.39). Catalysed by [acyl-carrier-protein] S-malonyltransferase: fabD (NSE_0960).
3) From the substrate of step 1: Acetyl-CoA <=> Acetyl-[acyl-carrier protein]. Reaction R01624. No gene is listed for this step.
4) Acetyl-[acyl-carrier protein] + Malonyl-[acyl-carrier protein] <=> Acetoacetyl-[acp]. Reaction R04355 (fabF), as in step 1 of module M00083.
Alternative to steps 3-4: Acetyl-CoA + Malonyl-[acyl-carrier protein] <=> Acetoacetyl-[acp]. Acetyl-CoA + Malonyl-[acyl-carrier protein] <=> Acetoacetyl-[acp] + CoA + CO2 (R10707, EC 2.3.1.180). Catalysed by 3-oxoacyl-[acyl-carrier-protein] synthase III: fabH (NSE_0630).

Thiamine biosynthesis, archaea, AIR (+ NAD+) => TMP/TPP (module M00896, partly present):
1) Glycine + NAD+ <=> ADP-5-ethyl-4-methylthiazole-2-carboxylate. Reaction R12026. No gene is listed for this step.
2) ADP-5-ethyl-4-methylthiazole-2-carboxylate <=> 2-(2-Carboxy-4-methylthiazol-5-yl)ethyl phosphate. Reaction R10711. No gene is listed for this step.
3) New starting compound: Aminoimidazole ribotide <=> 4-Amino-2-methyl-5-(phosphooxymethyl)pyrimidine. Reaction R03472. No gene is listed for this step.
4) 4-Amino-2-methyl-5-(phosphooxymethyl)pyrimidine <=> 4-Amino-5-hydroxymethyl-2-methylpyrimidine diphosphate. ATP + 4-Amino-2-methyl-5-(phosphooxymethyl)pyrimidine <=> ADP + 4-Amino-5-hydroxymethyl-2-methylpyrimidine diphosphate (R04509, EC 2.7.4.7). Catalysed by hydroxymethylpyrimidine/phosphomethylpyrimidine kinase: NSE_0954.
5) 4-Amino-5-hydroxymethyl-2-methylpyrimidine diphosphate + 2-(2-Carboxy-4-methylthiazol-5-yl)ethyl phosphate <=> Thiamin monophosphate. 4-Amino-5-hydroxymethyl-2-methylpyrimidine diphosphate + 2-(2-Carboxy-4-methylthiazol-5-yl)ethyl phosphate <=> Thiamin monophosphate + Diphosphate + CO2 (R10712, EC 2.5.1.3). Catalysed by thiamine-phosphate pyrophosphorylase: NSE_0220, NSE_0348.
6) Thiamin monophosphate <=> Thiamin diphosphate. ATP + Thiamin monophosphate <=> ADP + Thiamin diphosphate (R00617, EC 2.7.4.16). Catalysed by thiamine-monophosphate kinase: thiL (NSE_0253).

Thiamine salvage pathway, HMP/HET => TMP (module M00899, partly present):
1) 5-(2-Hydroxyethyl)-4-methylthiazole <=> 4-Methyl-5-(2-phosphooxyethyl)thiazole. Reaction R04448. No gene is listed for this step.
2) New starting compound: 4-Amino-5-hydroxymethyl-2-methylpyrimidine <=> 4-Amino-2-methyl-5-(phosphooxymethyl)pyrimidine. ATP + 4-Amino-5-hydroxymethyl-2-methylpyrimidine <=> ADP + 4-Amino-2-methyl-5-(phosphooxymethyl)pyrimidine (R03471, EC 2.7.1.49). Catalysed by hydroxymethylpyrimidine/phosphomethylpyrimidine kinase: NSE_0954.
3) 4-Amino-2-methyl-5-(phosphooxymethyl)pyrimidine <=> 4-Amino-5-hydroxymethyl-2-methylpyrimidine diphosphate. Reaction R04509 (NSE_0954), as in step 4 of module M00896.
4) 4-Amino-5-hydroxymethyl-2-methylpyrimidine diphosphate + 4-Methyl-5-(2-phosphooxyethyl)thiazole <=> Thiamin monophosphate. 4-Amino-5-hydroxymethyl-2-methylpyrimidine diphosphate + 4-Methyl-5-(2-phosphooxyethyl)thiazole <=> Diphosphate + Thiamin monophosphate (R03223, EC 2.5.1.3). Catalysed by thiamine-phosphate pyrophosphorylase: NSE_0220, NSE_0348.

C10-C20 isoprenoid biosynthesis, bacteria (module M00364, partly present):
1) Dimethylallyl diphosphate + Isopentenyl diphosphate <=> Geranyl diphosphate. Dimethylallyl diphosphate + Isopentenyl diphosphate <=> Diphosphate + Geranyl diphosphate (R01658, EC 2.5.1.1). Catalysed by farnesyl diphosphate synthase: NSE_0694.
2) Geranyl diphosphate + Isopentenyl diphosphate <=> trans,trans-Farnesyl diphosphate. Geranyl diphosphate + Isopentenyl diphosphate <=> Diphosphate + trans,trans-Farnesyl diphosphate (R02003, EC 2.5.1.10). Catalysed by farnesyl diphosphate synthase: NSE_0694.
3) trans,trans-Farnesyl diphosphate + Isopentenyl diphosphate <=> Geranylgeranyl diphosphate. Reaction R02061. No gene is listed for this step.

Further reactions:
Propanoyl-CoA <=> (S)-Methylmalonyl-CoA. ATP + Propanoyl-CoA + HCO3- <=> ADP + Orthophosphate + (S)-Methylmalonyl-CoA (R01859, EC 6.4.1.3). Catalysed by propionyl-CoA carboxylase alpha subunit: pccA (NSE_0815); propionyl-CoA carboxylase beta subunit: pccB (NSE_0796).
L-Methionine <=> S-Adenosyl-L-methionine. Orthophosphate + Diphosphate + S-Adenosyl-L-methionine <=> ATP + L-Methionine + H2O (R00177, EC 2.5.1.6). Catalysed by S-adenosylmethionine synthetase: metK (NSE_0488).
2-Phosphoglycolate <=> Glycolate. 2-Phosphoglycolate + H2O <=> Glycolate + Orthophosphate (R01334, EC 3.1.3.18). Catalysed by phosphoglycolate phosphatase: NSE_0934.
Glycine <=> Ammonia. Glycine + Tetrahydrofolate + NAD+ <=> 5,10-Methylenetetrahydrofolate + Ammonia + CO2 + NADH + H+ (R01221, EC 1.4.1.27). Catalysed by dihydrolipoyl dehydrogenase: lpdA-1, lpdA-2.
1-Deoxy-D-xylulose 5-phosphate + Iminoglycine + Thiocarboxy-[sulfur-carrier protein] <=> 2-[(2R,5Z)-2-Carboxy-4-methylthiazol-5(2H)-ylidene]ethyl phosphate. 1-Deoxy-D-xylulose 5-phosphate + Iminoglycine + Thiocarboxy-[sulfur-carrier protein] <=> 2-[(2R,5Z)-2-Carboxy-4-methylthiazol-5(2H)-ylidene]ethyl phosphate + Sulfur-carrier protein + 2 H2O (R10247, EC 2.8.1.10). Catalysed by thiazole synthase: NSE_0483.
Demethylmenaquinol <=> Menaquinol. Demethylmenaquinol + S-Adenosyl-L-methionine <=> Menaquinol + S-Adenosyl-L-homocysteine (R09736, EC 2.1.1.163). Catalysed by demethylmenaquinone methyltransferase / 2-methoxy-6-polyprenyl-1,4-benzoquinol methylase: ubiE.
4-Phospho-L-aspartate <=> L-Aspartate 4-semialdehyde. L-Aspartate 4-semialdehyde + Orthophosphate + NADP+ <=> 4-Phospho-L-aspartate + NADPH + H+ (R02291, EC 1.2.1.11). Catalysed by aspartate-semialdehyde dehydrogenase: asd (NSE_0260).
